One subsystem of output (mishakula-group/BioEMMA_article), a genome-scale metabolic model of an organism or community that the file does not name: 3 reactions and 2 genes.

1. rxn02280, EC 1.11.1.11
   2 H+ + 2 Ascorbate radical => L-Ascorbate + Dehydroascorbate  (cytosol)

2. L-Ascorbate:hydrogen-peroxide oxidoreductase, EC 1.11.1.11
   H2O2 + L-Ascorbate => 2 H2O + Dehydroascorbate  (cytosol)

3. Glutathione:dehydroascorbate oxidoreductase, EC 1.8.5.1
   Oxidized glutathione + L-Ascorbate => 2 GSH + Dehydroascorbate  (cytosol)
   Genes: BJKHBEAE_01910 or BJKHBEAE_03435

Subsystem: ascorbate glutathione cycle